Organism: Shewanella denitrificans (strain OS217 / ATCC BAA-1090 / DSM 15013)
Category: Metabolite Pathway / Metabolic
Propagated by homology from SMP0631168

Summary:
Phospholipids are membrane components in E. coli. The major phospholipids of E. coli are phosphatidylethanolamine, phosphatidylglycerol, and cardiolipin. All phospholipids contain sn-glycerol-3-phosphate esterified with fatty acids at the sn-1 and sn-2 positions. The reaction starts from a glycerone phosphate (dihydroxyacetone phosphate) produced in glycolysis. The glycerone phosphate is transformed into an sn-glycerol 3-phosphate (glycerol 3 phosphate) by NADPH-driven glycerol-3-phosphate dehydrogenase. sn-Glycerol 3-phosphate is transformed to a 1-acyl-sn-glycerol 3-phosphate (lysophosphatidic acid). This can be achieved by an sn-glycerol-3-phosphate acyltransferase that interacts either with a long-chain acyl-CoA or with an acyl-[acp]. The 1-acyl-sn-glycerol 3-phosphate is transformed into a 1,2-diacyl-sn-glycerol 3-phosphate (phosphatidic acid) through a 1-acylglycerol-3-phosphate O-acyltransferase. This compound is then converted into a CPD-diacylglycerol through a CTP phosphatidate cytididyltransferase. CPD-diacylglycerol can be transformed either into an L-1-phosphatidylserine or an L-1-phosphatidylglycerol-phosphate through a phosphatidylserine synthase or a phosphatidylglycerophosphate synthase, respectively. The L-1-phosphatidylserine transforms into L-1-phosphatidylethanolamine through a phosphatidylserine decarboxylase. On the other hand, L-1-phosphatidylglycerol-phosphate gets transformed into an L-1-phosphatidyl-glycerol through a phosphatidylglycerophosphatase. These 2 products combine to produce a cardiolipin and an ethanolamine. The L-1 phosphatidyl-glycerol can also interact with cardiolipin synthase resulting in a glycerol and a cardiolipin.

Pathway: Cardiolipin Biosynthesis CL(15:0cyclo/19:iso/15:0cyclo/19:iso) (SMP0676707)